One subsystem of bigg_iAF692-sbml3 (dengxiao01/model_contorl), a genome-scale metabolic model of Methanosarcina barkeri str. Fusaro: 1 reaction.
The model file names no subsystems; reactions are grouped by the subsystem or pathway that their identifiers have in BiGG, VMH, KEGG or MetaCyc, so a group may be only a fragment of its pathway.

Boundary reactions, extracellular region, leaves the system: L-glutamate.

Subsystem: Transport, Lysosomal